Path2Models BMID000000140823: beta-Alanine metabolism
Organism: Hyperthermus butylicus (strain DSM 5456 / JCM 9403)
4 reactions and 3 genes.
The model assigns no subsystems; reactions are grouped by the KEGG pathway of their KEGG reaction, so a group may be only a fragment of its pathway. Arrows are two-way because the pipeline did not curate directions.

1. S-adenosylmethioninamine:spermidine 3-aminopropyltransferase (MNXR4895_i), EC 2.5.1.16, 2.5.1.22
   H(+) + 5'-S-methyl-5'-thioadenosine + spermine(4+) <-> spermidine(3+) + S-adenosylmethioninaminium  (intracellular)
   Genes: speE [Hbut_0057] or speE [Hbut_0383]

2. beta-alanine:2-oxoglutarate aminotransferase (MNXR32735_i), EC 2.6.1.19, 2.6.1.55
   3-oxopropanoate + L-glutamate <-> beta-alanine zwitterion + 2-oxoglutarate  (intracellular)
   Genes: HBUT_RS04595 [Hbut_0873] or MetaCyc_GC56_873_MONOMER

3. L-Alanine:3-oxopropanoate aminotransferase (MNXR738_i), EC 2.6.1.18
   3-oxopropanoate + L-alanine zwitterion <-> beta-alanine zwitterion + pyruvate  (intracellular)
   Genes: HBUT_RS04595 [Hbut_0873]

4. 3-Hydroxypropionyl-CoA hydro-lyase (MNXR4458_i), EC 4.2.1.116, 4.2.1.17
   H2O + acryloyl-CoA(4-) <-> 3-hydroxypropanoyl-CoA(4-)  (intracellular)